tmpcompute (MatheusAmorim7/HepatoModel-dFBA): genome-scale metabolic model of an organism or community that the file does not name
File postabsorptive_host_v1.xml in the GitHub repository MatheusAmorim7/HepatoModel-dFBA.
scope: Diagnostic snapshot. Reapply Python targets/stocks/objectives. Not deployed or quantitatively validated.
diagnostic_scope: Structural snapshot; use Python protocol for medium, fixed ATPM, pFBA and paired Gln/Glu constraints. Custom linear ratios are NOT serialized in SBML.
physiology_limits: Not fitted; no N-acetylglutamate activation, enzyme expression or explicit pH. Native CO2/NH3 convention preserved.
dipeptide: Effective resource conversion only; extracellular placement does not identify PHH hydrolysis location or uptake kinetics.
curation: Native stoichiometry retained; selected catabolic directions restricted. Phe hydroxylation uses source lumped BH4/BH2 convention.
folates: Internal steady-state recycling only. No folate/formate boundary input or arbitrary C1 demand. Pools/kinetics not simulated.

The model has 225 reactions, 217 metabolites and 0 genes. Metabolites by compartment: cyto 102, mito 74, ext 28, golErMi 4, peroxy 4, nuc 4, compartment s 1.
The model file names no subsystems; reactions are grouped by the subsystem or pathway that their identifiers have in BiGG, VMH, KEGG or MetaCyc, so a group may be only a fragment of its pathway.

Subsystems (reactions, genes):
- Reactions with no subsystem: 109, 0
- Transport: 50, 0
- Exchange and demand reactions: 28, 0
- Fatty acid oxidation: 14, 0
- Transport, extracellular: 8, 0
- Transport, Mitochondrial: 5, 0
- Glycolysis / Gluconeogenesis: 4, 0
- Lysine metabolism: 1, 0
- Citric Acid Cycle: 1, 0
- Phenylalanine metabolism: 1, 0
- Transport, Nuclear: 1, 0
- Methionine and cysteine metabolism: 1, 0
- Secondary transporters: 1, 0
- Alanine and Aspartate Metabolism: 1, 0